A KEGG organism pathway
Organism: Corynebacterium rouxii (Prokaryotes > Bacteria > Actinomycetota > Corynebacterium)
Genes are placed on KEGG's reference pathway by orthology. The organism may not use every step.
Only part of this genome's gene assignments is listed here. (part 2 of 2)

[Further reactions]
  L-Arogenate <=> L-Phenylalanine. L-Arogenate <=> L-Phenylalanine + H2O + CO2 (R00691, EC 4.2.1.51). Catalysed by prephenate dehydratase: FRC0190_02272.
  trans,trans-Farnesyl diphosphate <=> di-trans,poly-cis-Undecaprenyl diphosphate. trans,trans-Farnesyl diphosphate + 8 Isopentenyl diphosphate <=> di-trans,poly-cis-Undecaprenyl diphosphate + 8 Diphosphate (R06447, EC 2.5.1.31). Catalysed by undecaprenyl diphosphate synthase: FRC0190_01737.
  Acetyl-CoA <=> Malonyl-CoA. ATP + Acetyl-CoA + HCO3- <=> ADP + Orthophosphate + Malonyl-CoA (R00742, EC 6.4.1.2). Catalysed by acetyl-CoA/propionyl-CoA/long-chain acyl-CoA carboxylase, biotin carboxylase, biotin carboxyl carrier protein: FRC0190_00657.
  Pyruvate <=> Phosphoenolpyruvate. ATP + Pyruvate <=> ADP + Phosphoenolpyruvate (R00200, EC 2.7.1.40). Catalysed by pyruvate kinase: FRC0190_01577.
  Pyruvate <=> Acetyl-CoA. Pyruvate + CoA + NAD+ <=> Acetyl-CoA + CO2 + NADH + H+ (R00209, EC 1.2.1.104). Catalysed by pyruvate dehydrogenase E1 component: aceE (FRC0190_01709); dihydrolipoyl dehydrogenase: FRC0190_00365; pyruvate dehydrogenase E2 component (dihydrolipoyllysine-residue acetyltransferase): FRC0190_01663.
  Oxaloacetate <=> Phosphoenolpyruvate. GTP + Oxaloacetate <=> GDP + Phosphoenolpyruvate + CO2 (R00431, EC 4.1.1.32). Catalysed by phosphoenolpyruvate carboxykinase (GTP): FRC0190_02219.
  Oxaloacetate <=> Phosphoenolpyruvate. ITP + Oxaloacetate <=> IDP + Phosphoenolpyruvate + CO2 (R00726, EC 4.1.1.32). Catalysed by phosphoenolpyruvate carboxykinase (GTP): FRC0190_02219.
  L-Tyrosine <=> 3-(4-Hydroxyphenyl)pyruvate. L-Tyrosine + 2-Oxoglutarate <=> 3-(4-Hydroxyphenyl)pyruvate + L-Glutamate (R00734, EC 2.6.1.9). Catalysed by histidinol-phosphate aminotransferase: FRC0190_00183, FRC0190_01589, FRC0190_01702.
  Isopentenyl diphosphate + Geranyl diphosphate <=> 2-cis,6-trans-Farnesyl diphosphate. Geranyl diphosphate + Isopentenyl diphosphate <=> 2-cis,6-trans-Farnesyl diphosphate + Diphosphate (R08528, EC 2.5.1.68). Catalysed by short-chain Z-isoprenyl diphosphate synthase: FRC0190_00887.
  Dimethylallyl diphosphate <=> tRNA containing 6-isopentenyladenosine. Dimethylallyl diphosphate + tRNA adenine <=> Diphosphate + tRNA containing 6-isopentenyladenosine (R01122, EC 2.5.1.75). Catalysed by tRNA dimethylallyltransferase: FRC0190_01478.
  Dimethylallyl diphosphate <=> 1-Hydroxy-2-methyl-2-butenyl 4-diphosphate. Dimethylallyl diphosphate + 2 Oxidized ferredoxin + H2O <=> 1-Hydroxy-2-methyl-2-butenyl 4-diphosphate + 2 Reduced ferredoxin + 2 H+ (R08210, EC 1.17.7.4). Catalysed by 4-hydroxy-3-methylbut-2-en-1-yl diphosphate reductase: FRC0190_00902.
  2,3-Dihydroxybenzoate <=> Enterochelin. 6 ATP + 3 2,3-Dihydroxybenzoate + 3 L-Serine <=> Enterochelin + 6 AMP + 6 Diphosphate (R07644, EC 6.3.2.14). Catalysed by enterobactin synthetase component D / holo-[acyl-carrier protein] synthase: FRC0190_01508.
  (S)-2-Acetolactate <=> (R)-Acetoin. (S)-2-Acetolactate <=> (R)-Acetoin + CO2 (R02948, EC 4.1.1.5). Catalysed by acetolactate decarboxylase: FRC0190_00951.
  L-Valine <=> 3-Methyl-2-oxobutanoic acid. L-Valine + Pyruvate <=> 3-Methyl-2-oxobutanoic acid + L-Alanine (R01215, EC 2.6.1.66). Catalysed by alanine-synthesizing transaminase: FRC0190_02185.
  2-Oxoglutarate <=> Succinyl-CoA. 2-Oxoglutarate + CoA + NAD+ <=> Succinyl-CoA + CO2 + NADH + H+ (R08549, EC 1.2.1.105). Catalysed by dihydrolipoyl dehydrogenase: FRC0190_00365; multifunctional 2-oxoglutarate metabolism enzyme: FRC0190_00964.
  L-Glutamate <=> L-Glutamyl 5-phosphate. ATP + L-Glutamate <=> ADP + L-Glutamyl 5-phosphate (R00239, EC 2.7.2.11). Catalysed by glutamate 5-kinase: FRC0190_01801.
  L-Glutamate <=> N-Acetyl-L-glutamate. Acetyl-CoA + L-Glutamate <=> CoA + N-Acetyl-L-glutamate (R00259, EC 2.3.1.1). Catalysed by glutamate N-acetyltransferase / amino-acid N-acetyltransferase: FRC0190_01139; N-acetylglutamate synthase: FRC0190_02080.
  N-Acetyl-L-glutamate <=> N-Acetyl-L-glutamate 5-phosphate. ATP + N-Acetyl-L-glutamate <=> ADP + N-Acetyl-L-glutamate 5-phosphate (R02649, EC 2.7.2.8). Catalysed by acetylglutamate kinase: FRC0190_01140.
  Uroporphyrinogen I <=> Coproporphyrinogen I. Uroporphyrinogen I <=> Coproporphyrinogen I + 4 CO2 (R04972, EC 4.1.1.37). Catalysed by uroporphyrinogen decarboxylase: FRC0190_00406.
  Coproporphyrinogen III <=> Coproporphyrin III. Coproporphyrinogen III + 3 Oxygen <=> Coproporphyrin III + 3 Hydrogen peroxide (R04178, EC 1.3.3.15). Catalysed by protoporphyrinogen/coproporphyrinogen III oxidase: FRC0190_00407.
  Protoporphyrin <=> Magnesium protoporphyrin. ATP + Protoporphyrin + Magnesium cation + H2O <=> ADP + Orthophosphate + Magnesium protoporphyrin + 2 H+ (R03877, EC 6.6.1.1). Catalysed by magnesium chelatase subunit I: FRC0190_01527.
  Heme <=> Heme O. Heme + H2O + trans,trans-Farnesyl diphosphate <=> Heme O + Diphosphate (R07411, EC 2.5.1.141). Catalysed by heme o synthase: FRC0190_01336.
  Heme O <=> Heme A. Heme O + H2O + 2 Acceptor <=> Heme A + 2 Reduced acceptor (R07412, EC 1.17.99.9). Catalysed by heme a synthase: FRC0190_01335.
  Heme <=> Biliverdin. Heme + 6 Reduced ferredoxin + 3 Oxygen + 6 H+ <=> Biliverdin + Fe2+ + CO + 6 Oxidized ferredoxin + 3 H2O (R11579, EC 1.14.15.20). Catalysed by heme oxygenase (biliverdin-producing, ferredoxin): FRC0190_01690.
  3-Phospho-D-glycerate <=> 3-Phospho-D-glyceroyl phosphate. ATP + 3-Phospho-D-glycerate <=> ADP + 3-Phospho-D-glyceroyl phosphate (R01512, EC 2.7.2.3). Catalysed by phosphoglycerate kinase: FRC0190_01344.
  3-Phospho-D-glycerate <=> 3-Phosphonooxypyruvate. 3-Phospho-D-glycerate + NAD+ <=> 3-Phosphonooxypyruvate + NADH + H+ (R01513, EC 1.1.1.95). Catalysed by D-3-phosphoglycerate dehydrogenase / 2-oxoglutarate reductase: FRC0190_01066.
  L-Serine <=> Pyruvate. L-Serine <=> Pyruvate + Ammonia (R00220, EC 4.3.1.17, 4.3.1.19). Catalysed by L-serine dehydratase: FRC0190_00508, FRC0190_01394; threonine dehydratase: FRC0190_01603.
  L-Serine <=> O-Phospho-L-serine. O-Phospho-L-serine + H2O <=> L-Serine + Orthophosphate (R00582, EC 3.1.3.3). Catalysed by phosphoserine phosphatase: FRC0190_01894.
  O-Phospho-L-serine <=> 3-Phosphonooxypyruvate. O-Phospho-L-serine + 2-Oxoglutarate <=> 3-Phosphonooxypyruvate + L-Glutamate (R04173, EC 2.6.1.52). Catalysed by phosphoserine aminotransferase: FRC0190_00772.
  L-Cystathionine <=> L-Homocysteine. L-Cystathionine + H2O <=> L-Homocysteine + Ammonia + Pyruvate (R01286, EC 4.4.1.13). Catalysed by cysteine-S-conjugate beta-lyase: FRC0190_01762.
  L-Homocysteine <=> L-Methionine. 5-Methyltetrahydrofolate + L-Homocysteine <=> Tetrahydrofolate + L-Methionine (R00946, EC 2.1.1.13). Catalysed by 5-methyltetrahydrofolate--homocysteine methyltransferase: FRC0190_01234.
  2-(2'-Methylthio)ethylmalic acid <=> 3-(2'-Methylthio)ethylmalic acid (R08620, EC 4.2.1.170). Catalysed by 3-isopropylmalate/(R)-2-methylmalate dehydratase large subunit: FRC0190_01097.
  2-Oxo-5-methylthiopentanoic acid <=> Homomethionine. 2-Oxo-5-methylthiopentanoic acid + L-Amino acid <=> Homomethionine + 2-Oxo acid (R08622, EC 2.6.1.-). Catalysed by branched-chain amino acid aminotransferase: FRC0190_01660.
  L-Homocysteine <=> L-Methionine. 5-Methyltetrahydropteroyltri-L-glutamate + L-Homocysteine <=> Tetrahydropteroyltri-L-glutamate + L-Methionine (R04405, EC 2.1.1.14). Catalysed by 5-methyltetrahydropteroyltriglutamate--homocysteine methyltransferase: FRC0190_02204.
  D-Glycerate <=> 2-Phospho-D-glycerate. D-Glycerate + ATP <=> 2-Phospho-D-glycerate + ADP (R08572, EC 2.7.1.165). Catalysed by glycerate 2-kinase: FRC0190_01572.
  2-Phospho-D-glycerate <=> Phosphoenolpyruvate. 2-Phospho-D-glycerate <=> Phosphoenolpyruvate + H2O (R00658, EC 4.2.1.11). Catalysed by enolase 1/2/3: FRC0190_00874.
  2-Phospho-D-glycerate <=> 3-Phospho-D-glycerate (R01518, EC 5.4.2.11). Catalysed by 2,3-bisphosphoglycerate-dependent phosphoglycerate mutase: FRC0190_00387.
  Ammonia <=> L-Glutamine. L-Glutamine + H2O <=> L-Glutamate + Ammonia (R00256, EC 6.3.5.5). Catalysed by carbamoyl-phosphate synthase large subunit: carB; carbamoyl-phosphate synthase small subunit: FRC0190_01367.
  L-Proline <=> (S)-1-Pyrroline-5-carboxylate. L-Proline + NAD+ <=> (S)-1-Pyrroline-5-carboxylate + NADH + H+ (R01248, EC 1.5.1.2). Catalysed by pyrroline-5-carboxylate reductase: FRC0190_00393.
  L-Proline <=> (S)-1-Pyrroline-5-carboxylate. L-Proline + NADP+ <=> (S)-1-Pyrroline-5-carboxylate + NADPH + H+ (R01251, EC 1.5.1.2). Catalysed by pyrroline-5-carboxylate reductase: FRC0190_00393.
  ATP + Glycerol <=> ADP + sn-Glycerol 3-phosphate (R00847, EC 2.7.1.30). Catalysed by glycerol kinase: glpK (FRC0190_02261).
  Links sn-Glycerol 3-phosphate and Glycerol. sn-Glycerol 3-phosphate + H2O <=> Glycerol + Orthophosphate (R00841, EC 3.1.3.21). Catalysed by glycerol-1-phosphatase: FRC0190_01154.
  Phosphatidate <=> CDP-diacylglycerol. CTP + Phosphatidate <=> Diphosphate + CDP-diacylglycerol (R01799, EC 2.7.7.41). Catalysed by phosphatidate cytidylyltransferase: FRC0190_01540.
  Phosphatidate <=> 1-Acyl-sn-glycerol 3-phosphate. Phosphatidate + CoA <=> 1-Acyl-sn-glycerol 3-phosphate + Acyl-CoA (R02241, EC 2.3.1.51). Catalysed by 1-acyl-sn-glycerol-3-phosphate acyltransferase: FRC0190_01642.
  Links Triacylglycerol and 1,2-Diacyl-sn-glycerol. Triacylglycerol + CoA <=> 1,2-Diacyl-sn-glycerol + Acyl-CoA (R02251, EC 2.3.1.20). Catalysed by diacylglycerol O-acyltransferase / trehalose O-mycolyltransferase / mycolyltransferase Ag85: FRC0190_02235.
  ADP <=> ATP. ATP + NDP <=> ADP + Nucleoside triphosphate (R00331, EC 2.7.4.6). Catalysed by nucleoside-diphosphate kinase: FRC0190_01807.
  L-Glutamate 5-semialdehyde <=> L-Glutamyl 5-phosphate. L-Glutamate 5-semialdehyde + Orthophosphate + NADP+ <=> L-Glutamyl 5-phosphate + NADPH + H+ (R03313, EC 1.2.1.41). Catalysed by glutamate-5-semialdehyde dehydrogenase: FRC0190_01800.
  N-Acetyl-L-glutamate 5-semialdehyde <=> N-Acetyl-L-glutamate 5-phosphate. N-Acetyl-L-glutamate 5-semialdehyde + Orthophosphate + NADP+ <=> N-Acetyl-L-glutamate 5-phosphate + NADPH + H+ (R03443, EC 1.2.1.38). Catalysed by N-acetyl-gamma-glutamyl-phosphate reductase: FRC0190_01138.
  sn-Glycerol 3-phosphate <=> Glycerone phosphate. sn-Glycerol 3-phosphate + NAD+ <=> Glycerone phosphate + NADH + H+ (R00842, EC 1.1.1.94). Catalysed by glycerol-3-phosphate dehydrogenase (NAD(P)+): FRC0190_01100.
  sn-Glycerol 3-phosphate <=> Glycerone phosphate. sn-Glycerol 3-phosphate + NADP+ <=> Glycerone phosphate + NADPH + H+ (R00844, EC 1.1.1.94). Catalysed by glycerol-3-phosphate dehydrogenase (NAD(P)+): FRC0190_01100.
  sn-Glycerol 3-phosphate <=> Glycerone phosphate. sn-Glycerol 3-phosphate + FAD <=> Glycerone phosphate + FADH2 (R00848, EC 1.1.5.3). Catalysed by glycerol-3-phosphate dehydrogenase: FRC0190_02263.
  D-Ribulose 5-phosphate <=> D-Xylulose 5-phosphate (R01529, EC 5.1.3.1). Catalysed by ribulose-phosphate 3-epimerase: FRC0190_01355.
  2-Polyprenyl-6-methoxy-1,4-benzoquinone <=> 2-Polyprenyl-3-methyl-6-methoxy-1,4-benzoquinone. 2-Polyprenyl-6-methoxy-1,4-benzoquinone + S-Adenosyl-L-methionine <=> 2-Polyprenyl-3-methyl-6-methoxy-1,4-benzoquinone + S-Adenosyl-L-homocysteine (R08774). Catalysed by demethylmenaquinone methyltransferase / 2-methoxy-6-polyprenyl-1,4-benzoquinol methylase: FRC0190_00439.
  D-Fructose 6-phosphate <=> D-Fructose 1,6-bisphosphate. ATP + D-Fructose 6-phosphate <=> ADP + D-Fructose 1,6-bisphosphate (R00756, EC 2.7.1.11). Catalysed by ATP-dependent phosphofructokinase / diphosphate-dependent phosphofructokinase: FRC0190_01050.
  D-Fructose 1,6-bisphosphate <=> Glycerone phosphate + D-Glyceraldehyde 3-phosphate (R01068, EC 4.1.2.13). Catalysed by fructose-bisphosphate aldolase, class II: FRC0190_02126.
  D-Glyceraldehyde 3-phosphate <=> Glycerone phosphate (R01015, EC 5.3.1.1). Catalysed by triosephosphate isomerase (TIM): FRC0190_01343.
  D-Glyceraldehyde 3-phosphate <=> 3-Phospho-D-glyceroyl phosphate. D-Glyceraldehyde 3-phosphate + Orthophosphate + NAD+ <=> 3-Phospho-D-glyceroyl phosphate + NADH + H+ (R01061, EC 1.2.1.12). Catalysed by glyceraldehyde 3-phosphate dehydrogenase (phosphorylating): FRC0190_00849, FRC0190_01345.
  D-Glyceraldehyde 3-phosphate + D-Fructose 6-phosphate <=> D-Erythrose 4-phosphate + D-Xylulose 5-phosphate. D-Fructose 6-phosphate + D-Glyceraldehyde 3-phosphate <=> D-Erythrose 4-phosphate + D-Xylulose 5-phosphate (R01067, EC 2.2.1.1). Catalysed by transketolase: FRC0190_01337.
  D-Glyceraldehyde 3-phosphate + Sedoheptulose 7-phosphate <=> D-Xylulose 5-phosphate + D-Ribose 5-phosphate. Sedoheptulose 7-phosphate + D-Glyceraldehyde 3-phosphate <=> D-Ribose 5-phosphate + D-Xylulose 5-phosphate (R01641, EC 2.2.1.1). Catalysed by transketolase: FRC0190_01337.
  D-Ribose 5-phosphate <=> 5-Phospho-alpha-D-ribose 1-diphosphate. ATP + D-Ribose 5-phosphate <=> AMP + 5-Phospho-alpha-D-ribose 1-diphosphate (R01049, EC 2.7.6.1). Catalysed by ribose-phosphate pyrophosphokinase: FRC0190_00859.
  D-Glyceraldehyde 3-phosphate + Sedoheptulose 7-phosphate <=> D-Erythrose 4-phosphate + D-Fructose 6-phosphate. Sedoheptulose 7-phosphate + D-Glyceraldehyde 3-phosphate <=> D-Erythrose 4-phosphate + D-Fructose 6-phosphate (R08575, EC 2.2.1.2). Catalysed by transaldolase: FRC0190_01338.
  D-Fructose 6-phosphate <=> D-Fructose 1,6-bisphosphate. D-Fructose 1,6-bisphosphate + H2O <=> D-Fructose 6-phosphate + Orthophosphate (R00762, EC 3.1.3.11). Catalysed by fructose-1,6-bisphosphatase II: FRC0190_00897.
  D-Fructose 6-phosphate <=> D-Fructose 1,6-bisphosphate. Diphosphate + D-Fructose 6-phosphate <=> Orthophosphate + D-Fructose 1,6-bisphosphate (R00764, EC 2.7.1.90). Catalysed by ATP-dependent phosphofructokinase / diphosphate-dependent phosphofructokinase: FRC0190_01050.
  2-Oxoadipate <=> Glutaryl-CoA. 2-Oxoadipate + CoA + NAD+ <=> Glutaryl-CoA + CO2 + NADH + H+ (R01933, EC 1.2.1.-). Catalysed by dihydrolipoyl dehydrogenase: FRC0190_00365.
  Indole <=> L-Tryptophan. L-Serine + Indole <=> L-Tryptophan + H2O (R00674, EC 4.2.1.20). Catalysed by tryptophan synthase alpha chain: FRC0190_02392; tryptophan synthase beta chain: FRC0190_02383, FRC0190_02391.
  Propanoyl-CoA <=> (S)-Methylmalonyl-CoA. ATP + Propanoyl-CoA + HCO3- <=> ADP + Orthophosphate + (S)-Methylmalonyl-CoA (R01859, EC 6.4.1.3). Catalysed by acetyl-CoA/propionyl-CoA/long-chain acyl-CoA carboxylase, biotin carboxylase, biotin carboxyl carrier protein: FRC0190_00657; propionyl-CoA/long-chain acyl-CoA carboxylase carboxyl transferase subunit: FRC0190_00667, FRC0190_00670.
  Prephenate <=> 3-(4-Hydroxyphenyl)pyruvate. Prephenate + NAD+ <=> 3-(4-Hydroxyphenyl)pyruvate + CO2 + NADH + H+ (R01728, EC 1.3.1.12). Catalysed by prephenate dehydrogenase: FRC0190_00247.
  Isocitrate <=> Oxalosuccinate. Isocitrate + NADP+ <=> Oxalosuccinate + NADPH + H+ (R01899, EC 1.1.1.42). Catalysed by isocitrate dehydrogenase: FRC0190_00639.
  Oxalosuccinate <=> 2-Oxoglutarate. Oxalosuccinate <=> 2-Oxoglutarate + CO2 (R00268, EC 1.1.1.42). Catalysed by isocitrate dehydrogenase: FRC0190_00639.
  (S)-Malate <=> Oxaloacetate. (S)-Malate + Quinone <=> Oxaloacetate + Hydroquinone (R00361, EC 1.1.5.4). Catalysed by malate dehydrogenase (quinone): FRC0190_01528.
  (S)-Malate <=> Fumarate. (S)-Malate <=> Fumarate + H2O (R01082, EC 4.2.1.2). Catalysed by fumarate hydratase, class II: aspA (FRC0190_00896).
  D-Glucose 1-phosphate <=> alpha-D-Glucose 6-phosphate (R00959, EC 5.4.2.2). Catalysed by phosphoglucomutase: FRC0190_01918.
  alpha-D-Glucose 6-phosphate <=> beta-D-Glucose 6-phosphate (R02739, EC 5.1.3.15, 5.3.1.9). Catalysed by glucose-6-phosphate 1-epimerase: FRC0190_02377; glucose-6-phosphate isomerase: FRC0190_00795.
  beta-D-Glucose 6-phosphate <=> D-Glucono-1,5-lactone 6-phosphate. beta-D-Glucose 6-phosphate + NADP+ <=> D-Glucono-1,5-lactone 6-phosphate + NADPH + H+ (R02736, EC 1.1.1.363, 1.1.1.49). Catalysed by glucose-6-phosphate 1-dehydrogenase: FRC0190_01339.
  D-Glucono-1,5-lactone 6-phosphate <=> 6-Phospho-D-gluconate. D-Glucono-1,5-lactone 6-phosphate + H2O <=> 6-Phospho-D-gluconate (R02035, EC 3.1.1.31). Catalysed by 6-phosphogluconolactonase: FRC0190_01341.
  6-Phospho-D-gluconate <=> D-Ribulose 5-phosphate. 6-Phospho-D-gluconate + NADP+ <=> D-Ribulose 5-phosphate + CO2 + NADPH + H+ (R01528, EC 1.1.1.44). Catalysed by 6-phosphogluconate dehydrogenase: FRC0190_01190.
  6-Phospho-D-gluconate <=> D-Ribulose 5-phosphate. 6-Phospho-D-gluconate + NAD+ <=> D-Ribulose 5-phosphate + CO2 + NADH + H+ (R10221, EC 1.1.1.343). Catalysed by 6-phosphogluconate dehydrogenase: FRC0190_01190.
  beta-D-Glucose 6-phosphate <=> D-Glucono-1,5-lactone 6-phosphate. beta-D-Glucose 6-phosphate + NAD+ <=> D-Glucono-1,5-lactone 6-phosphate + NADH + H+ (R10907, EC 1.1.1.363). Catalysed by glucose-6-phosphate 1-dehydrogenase: FRC0190_01339.
  alpha-D-Glucose 6-phosphate <=> beta-D-Fructose 6-phosphate (R02740, EC 5.3.1.9). Catalysed by glucose-6-phosphate isomerase: FRC0190_00795.
  alpha-D-Glucose 6-phosphate <=> D-Fructose 6-phosphate (R13199, EC 5.3.1.9). Catalysed by glucose-6-phosphate isomerase: FRC0190_00795.
  D-Glucose 1-phosphate <=> D-Glucose 6-phosphate (R08639, EC 5.4.2.2). Catalysed by phosphoglucomutase: FRC0190_01918.
  D-Glucose 6-phosphate <=> D-Glucose. ATP + D-Glucose <=> ADP + D-Glucose 6-phosphate (R00299, EC 2.7.1.2). Catalysed by glucokinase: FRC0190_00518, FRC0190_01643.
  D-Glucose 6-phosphate <=> D-Fructose 6-phosphate (R00771, EC 5.3.1.9). Catalysed by glucose-6-phosphate isomerase: FRC0190_00795.
  1D-myo-Inositol 3-phosphate <=> myo-Inositol. 1D-myo-Inositol 3-phosphate + H2O <=> myo-Inositol + Orthophosphate (R01187, EC 3.1.3.25). Catalysed by myo-inositol-1(or 4)-monophosphatase: FRC0190_01440, FRC0190_01583.
  Starch <=> D-Glucose 1-phosphate. Starch + Orthophosphate <=> Amylose + D-Glucose 1-phosphate (R02111, EC 2.4.1.1). Catalysed by glycogen phosphorylase: FRC0190_01576; 4-alpha-glucanotransferase: FRC0190_01751; pullulanase: FRC0190_00858.
  L-Homoserine <=> O-Succinyl-L-homoserine. Succinyl-CoA + L-Homoserine <=> CoA + O-Succinyl-L-homoserine (R01777, EC 2.3.1.46). Catalysed by homoserine O-acetyltransferase/O-succinyltransferase: FRC0190_00631.
  O-Succinyl-L-homoserine <=> Succinate + L-Cystathionine. O-Succinyl-L-homoserine + L-Cysteine <=> L-Cystathionine + Succinate (R03260, EC 2.5.1.48). Catalysed by cystathionine gamma-synthase: FRC0190_01826.
  Succinate <=> Fumarate. Quinone + Succinate <=> Hydroquinone + Fumarate (R02164, EC 1.3.5.1). Catalysed by succinate dehydrogenase flavoprotein subunit: sdhA (FRC0190_00369); succinate dehydrogenase iron-sulfur subunit: FRC0190_00370.
  Succinate <=> Succinyl-CoA. Succinyl-CoA + Acetate <=> Acetyl-CoA + Succinate (R10343, EC 2.8.3.18). Catalysed by succinyl-CoA:acetate CoA-transferase: FRC0190_01957.
  L-Threonine <=> 2-Oxobutanoate. L-Threonine <=> 2-Oxobutanoate + Ammonia (R00996, EC 4.3.1.19). Catalysed by threonine dehydratase: FRC0190_01603.
  Fe-coproporphyrin III <=> Coproporphyrin III. Fe-coproporphyrin III + 2 H+ <=> Coproporphyrin III + Fe2+ (R11329, EC 4.99.1.9). Catalysed by protoporphyrin/coproporphyrin ferrochelatase: FRC0190_01254.
  Aminofructose 6-phosphate <=> Iminoerythrose 4-phosphate. Aminofructose 6-phosphate + D-Ribose 5-phosphate <=> Iminoerythrose 4-phosphate + Sedoheptulose 7-phosphate (R06590, EC 2.2.1.1). Catalysed by transketolase: FRC0190_01337.
  AMP <=> ADP. ATP + AMP <=> 2 ADP (R00127, EC 2.7.4.3). Catalysed by adenylate kinase: FRC0190_00541.
  IMP <=> 1-(5'-Phosphoribosyl)-5-formamido-4-imidazolecarboxamide. IMP + H2O <=> 1-(5'-Phosphoribosyl)-5-formamido-4-imidazolecarboxamide (R01127, EC 3.5.4.10). Catalysed by phosphoribosylaminoimidazolecarboxamide formyltransferase / IMP cyclohydrolase: FRC0190_00803.
  IMP <=> Xanthosine 5'-phosphate. IMP + NAD+ + H2O <=> Xanthosine 5'-phosphate + NADH + H+ (R01130, EC 1.1.1.205). Catalysed by IMP dehydrogenase: FRC0190_00580, FRC0190_00581.
  Xanthosine 5'-phosphate <=> Xanthine. Xanthosine 5'-phosphate + Diphosphate <=> Xanthine + 5-Phospho-alpha-D-ribose 1-diphosphate (R02142, EC 2.4.2.8). Catalysed by hypoxanthine phosphoribosyltransferase: FRC0190_02057.
  Xanthosine 5'-phosphate <=> Xanthosine. Xanthosine 5'-phosphate + H2O <=> Xanthosine + Orthophosphate (R02719, EC 3.1.3.5). Catalysed by 5'-nucleotidase: FRC0190_01716.
  Xanthosine <=> Xanthine. Xanthosine + H2O <=> Xanthine + D-Ribose (R02143, EC 3.2.2.1). Catalysed by purine nucleosidase: FRC0190_02373.
  Xanthosine <=> Xanthine. Xanthosine + Orthophosphate <=> Xanthine + alpha-D-Ribose 1-phosphate (R02297, EC 2.4.2.1). Catalysed by purine-nucleoside phosphorylase: FRC0190_00269.
  L-Asparagine <=> L-Aspartate. L-Asparagine + H2O <=> L-Aspartate + Ammonia (R00485, EC 3.5.1.1). Catalysed by L-asparaginase: FRC0190_00509, FRC0190_01611.
  Sulfate <=> Adenylyl sulfate. ATP + Sulfate <=> Diphosphate + Adenylyl sulfate (R00529, EC 2.7.7.4). Catalysed by sulfate adenylyltransferase subunit 1: cysNC (FRC0190_02164); sulfate adenylyltransferase subunit 2: cysD (FRC0190_02165).
  L-Asparagine <=> L-Aspartate. ATP + L-Aspartate + L-Glutamine + H2O <=> AMP + Diphosphate + L-Asparagine + L-Glutamate (R00578, EC 6.3.5.4). Catalysed by asparagine synthase (glutamine-hydrolysing): FRC0190_01654.
  (S)-Lactate <=> Pyruvate. (S)-Lactate + NAD+ <=> Pyruvate + NADH + H+ (R00703, EC 1.1.1.27). Catalysed by L-lactate dehydrogenase: FRC0190_00440, FRC0190_02280.
  Ethanol <=> Acetaldehyde. Ethanol + NAD+ <=> Acetaldehyde + NADH + H+ (R00754, EC 1.1.1.1). Catalysed by alcohol dehydrogenase, propanol-preferring: FRC0190_02148.
  5-Phosphoribosylamine <=> 5-Phospho-alpha-D-ribose 1-diphosphate. 5-Phosphoribosylamine + Diphosphate + L-Glutamate <=> L-Glutamine + 5-Phospho-alpha-D-ribose 1-diphosphate + H2O (R01072, EC 2.4.2.14). Catalysed by amidophosphoribosyltransferase: FRC0190_01971.
  L-Leucine <=> 4-Methyl-2-oxopentanoate. L-Leucine + 2-Oxoglutarate <=> 4-Methyl-2-oxopentanoate + L-Glutamate (R01090, EC 2.6.1.42). Catalysed by branched-chain amino acid aminotransferase: FRC0190_01660.
  alpha-D-Glucose <=> beta-D-Glucose (R01602, EC 5.1.3.3). Catalysed by aldose 1-epimerase: FRC0190_00972.
  beta-D-Glucose <=> beta-D-Glucose 6-phosphate. ATP + beta-D-Glucose <=> ADP + beta-D-Glucose 6-phosphate (R01600, EC 2.7.1.2). Catalysed by glucokinase: FRC0190_00518, FRC0190_01643.
  beta-D-Glucose <=> beta-D-Glucose 6-phosphate. Polyphosphate + beta-D-Glucose <=> Polyphosphate + beta-D-Glucose 6-phosphate (R02187, EC 2.7.1.63). Catalysed by polyphosphate glucokinase: FRC0190_01441.
  Apo-[acyl-carrier protein] <=> Acyl-carrier protein. CoA + Apo-[acyl-carrier protein] <=> Adenosine 3',5'-bisphosphate + Acyl-carrier protein (R01625, EC 2.7.8.7). Catalysed by holo-[acyl-carrier protein] synthase: FRC0190_01873; enterobactin synthetase component D / holo-[acyl-carrier protein] synthase: FRC0190_01508.
  alpha-D-Glucose <=> alpha-D-Glucose 6-phosphate. ATP + alpha-D-Glucose <=> ADP + alpha-D-Glucose 6-phosphate (R01786, EC 2.7.1.2). Catalysed by glucokinase: FRC0190_00518, FRC0190_01643.
  alpha-D-Glucose <=> alpha-D-Glucose 6-phosphate. Polyphosphate + alpha-D-Glucose <=> Polyphosphate + alpha-D-Glucose 6-phosphate (R02189, EC 2.7.1.63). Catalysed by polyphosphate glucokinase: FRC0190_01441.
  N-Acetylornithine <=> N-Acetyl-L-glutamate 5-semialdehyde. N-Acetylornithine + 2-Oxoglutarate <=> N-Acetyl-L-glutamate 5-semialdehyde + L-Glutamate (R02283, EC 2.6.1.11). Catalysed by acetylornithine/N-succinyldiaminopimelate aminotransferase: argD (FRC0190_01141).
  (R,R)-Butane-2,3-diol <=> (R)-Acetoin. (R,R)-Butane-2,3-diol + NAD+ <=> (R)-Acetoin + NADH + H+ (R02946, EC 1.1.1.4). Catalysed by (R,R)-butanediol dehydrogenase / meso-butanediol dehydrogenase / diacetyl reductase: FRC0190_02184.
  5-Phosphoribosylamine <=> 5'-Phosphoribosylglycinamide. ATP + 5-Phosphoribosylamine + Glycine <=> ADP + Orthophosphate + 5'-Phosphoribosylglycinamide (R04144, EC 6.3.4.13). Catalysed by phosphoribosylamine---glycine ligase: FRC0190_01985.
  5'-Phosphoribosylglycinamide <=> 5'-Phosphoribosyl-N-formylglycinamide. 10-Formyltetrahydrofolate + 5'-Phosphoribosylglycinamide <=> Tetrahydrofolate + 5'-Phosphoribosyl-N-formylglycinamide (R04325, EC 2.1.2.2). Catalysed by phosphoribosylglycinamide formyltransferase 1: FRC0190_00802.
  5'-Phosphoribosyl-N-formylglycinamide <=> 2-(Formamido)-N1-(5'-phosphoribosyl)acetamidine. ATP + 5'-Phosphoribosyl-N-formylglycinamide + L-Glutamine + H2O <=> ADP + Orthophosphate + 2-(Formamido)-N1-(5'-phosphoribosyl)acetamidine + L-Glutamate (R04463, EC 6.3.5.3). Catalysed by phosphoribosylformylglycinamidine synthase: FRC0190_02179.
  2-(Formamido)-N1-(5'-phosphoribosyl)acetamidine <=> Aminoimidazole ribotide. ATP + 2-(Formamido)-N1-(5'-phosphoribosyl)acetamidine <=> ADP + Orthophosphate + Aminoimidazole ribotide (R04208, EC 6.3.3.1). Catalysed by phosphoribosylformylglycinamidine cyclo-ligase: FRC0190_01970.
  Aminoimidazole ribotide <=> 5-Carboxyamino-1-(5-phospho-D-ribosyl)imidazole. ATP + Aminoimidazole ribotide + HCO3- <=> ADP + Orthophosphate + 5-Carboxyamino-1-(5-phospho-D-ribosyl)imidazole (R07404, EC 6.3.4.18). Catalysed by 5-(carboxyamino)imidazole ribonucleotide synthase: FRC0190_00673.
  5-Carboxyamino-1-(5-phospho-D-ribosyl)imidazole <=> 1-(5-Phospho-D-ribosyl)-5-amino-4-imidazolecarboxylate (R07405, EC 5.4.99.18). Catalysed by 5-(carboxyamino)imidazole ribonucleotide mutase: FRC0190_00674.
  1-(5-Phospho-D-ribosyl)-5-amino-4-imidazolecarboxylate <=> 1-(5'-Phosphoribosyl)-5-amino-4-(N-succinocarboxamide)-imidazole. ATP + 1-(5-Phospho-D-ribosyl)-5-amino-4-imidazolecarboxylate + L-Aspartate <=> ADP + Orthophosphate + 1-(5'-Phosphoribosyl)-5-amino-4-(N-succinocarboxamide)-imidazole (R04591, EC 6.3.2.6). Catalysed by phosphoribosylaminoimidazole-succinocarboxamide synthase: FRC0190_01980.
  1-(5'-Phosphoribosyl)-5-amino-4-(N-succinocarboxamide)-imidazole <=> 1-(5'-Phosphoribosyl)-5-amino-4-imidazolecarboxamide. 1-(5'-Phosphoribosyl)-5-amino-4-(N-succinocarboxamide)-imidazole <=> Fumarate + 1-(5'-Phosphoribosyl)-5-amino-4-imidazolecarboxamide (R04559, EC 4.3.2.2). Catalysed by adenylosuccinate lyase: FRC0190_01981.
  1-(5'-Phosphoribosyl)-5-amino-4-imidazolecarboxamide <=> 1-(5'-Phosphoribosyl)-5-formamido-4-imidazolecarboxamide. 10-Formyltetrahydrofolate + 1-(5'-Phosphoribosyl)-5-amino-4-imidazolecarboxamide <=> Tetrahydrofolate + 1-(5'-Phosphoribosyl)-5-formamido-4-imidazolecarboxamide (R04560, EC 2.1.2.3). Catalysed by phosphoribosylaminoimidazolecarboxamide formyltransferase / IMP cyclohydrolase: FRC0190_00803.
  5'-Phosphoribosylglycinamide <=> 5'-Phosphoribosyl-N-formylglycinamide. Formate + ATP + 5'-Phosphoribosylglycinamide <=> ADP + Orthophosphate + 5'-Phosphoribosyl-N-formylglycinamide (R06974, EC 6.3.1.21). Catalysed by phosphoribosylglycinamide formyltransferase 2: FRC0190_02092.
  2-Octaprenyl-6-methoxy-1,4-benzoquinone <=> 2-Octaprenyl-3-methyl-6-methoxy-1,4-benzoquinone. 2-Octaprenyl-6-methoxy-1,4-benzoquinone + S-Adenosyl-L-methionine <=> 2-Octaprenyl-3-methyl-6-methoxy-1,4-benzoquinone + S-Adenosyl-L-homocysteine (R04990). Catalysed by demethylmenaquinone methyltransferase / 2-methoxy-6-polyprenyl-1,4-benzoquinol methylase: FRC0190_00439.
  meso-2,3-Butanediol <=> (S)-Acetoin. meso-2,3-Butanediol + NAD+ <=> (S)-Acetoin + NADH + H+ (R10504, EC 1.1.1.-). Catalysed by (R,R)-butanediol dehydrogenase / meso-butanediol dehydrogenase / diacetyl reductase: FRC0190_02184.
  Very-long-chain acyl-CoA <=> Very-long-chain alpha-carboxyacyl-CoA. ATP + Very-long-chain acyl-CoA + HCO3- <=> ADP + Orthophosphate + Very-long-chain alpha-carboxyacyl-CoA (R13256, EC 6.4.1.-). Catalysed by acetyl-CoA/propionyl-CoA/long-chain acyl-CoA carboxylase, biotin carboxylase, biotin carboxyl carrier protein: FRC0190_00657; propionyl-CoA/long-chain acyl-CoA carboxylase carboxyl transferase subunit: FRC0190_00667, FRC0190_00670.
  Trehalose monomycolate <=> Trehalose dimycolate + alpha,alpha-Trehalose. 2 Trehalose monomycolate <=> alpha,alpha-Trehalose + Trehalose dimycolate (R13277, EC 2.3.1.122). Catalysed by diacylglycerol O-acyltransferase / trehalose O-mycolyltransferase / mycolyltransferase Ag85: FRC0190_02235.
  UDP-glucose <=> D-Glucose 1-phosphate. UTP + D-Glucose 1-phosphate <=> Diphosphate + UDP-glucose (R00289, EC 2.7.7.9). Catalysed by UTP--glucose-1-phosphate uridylyltransferase: FRC0190_00823.
  Sucrose <=> D-Fructose. Sucrose + H2O <=> D-Fructose + D-Glucose (R00801, EC 3.2.1.20, 3.2.1.26). Catalysed by alpha-glucosidase: FRC0190_00532; beta-fructofuranosidase: FRC0190_00950.
  UDP-glucose <=> alpha,alpha'-Trehalose 6-phosphate. UDP-glucose + alpha-D-Glucose 6-phosphate <=> UDP + alpha,alpha'-Trehalose 6-phosphate (R02737, EC 2.4.1.15). Catalysed by trehalose 6-phosphate synthase: FRC0190_01998.
  alpha,alpha'-Trehalose 6-phosphate <=> alpha,alpha-Trehalose. alpha,alpha'-Trehalose 6-phosphate + H2O <=> alpha,alpha-Trehalose + Orthophosphate (R02778, EC 3.1.3.12). Catalysed by trehalose 6-phosphate phosphatase: FRC0190_02000.
  Enzyme N6-(dihydrolipoyl)lysine + NAD+ <=> Enzyme N6-(lipoyl)lysine + NADH + H+ (R07618, EC 1.8.1.4). Catalysed by dihydrolipoyl dehydrogenase: FRC0190_00365.

Name of this pathway: Biosynthesis of secondary metabolites - Corynebacterium rouxii
KEGG pathway crf01110

[Modules complete in this genome]
  Valine/isoleucine biosynthesis, pyruvate => valine / 2-oxobutanoate => isoleucine (M00019)
  Cysteine biosynthesis, serine => cysteine (M00021)
  Shikimate pathway, phosphoenolpyruvate + erythrose-4P => chorismate (M00022)
  Tryptophan biosynthesis, chorismate => tryptophan (M00023)
  C10-C20 isoprenoid biosynthesis, bacteria (M00364)
  C10-C20 isoprenoid biosynthesis, archaea (M00365)
  Histidine biosynthesis, PRPP => histidine (M00026)
  Threonine biosynthesis, aspartate => homoserine => threonine (M00018)
  C5 isoprenoid biosynthesis, non-mevalonate pathway (M00096)
  Leucine biosynthesis, 2-oxoisovalerate => 2-oxoisocaproate (M00432)
  dTDP-L-Rha biosynthesis, Glc-1P => dTDP-L-Rha (M00793)

[Related pathways]
  Glycolysis / Gluconeogenesis; Citrate cycle (TCA cycle); Pentose phosphate pathway; Ubiquinone and other terpenoid-quinone biosynthesis; Arginine biosynthesis; Purine metabolism; Alanine, aspartate and glutamate metabolism; Glycine, serine and threonine metabolism; Monobactam biosynthesis; Cysteine and methionine metabolism; Valine, leucine and isoleucine degradation; Valine, leucine and isoleucine biosynthesis; Lysine biosynthesis; Carbapenem biosynthesis; Histidine metabolism; Tryptophan metabolism; Phenylalanine, tyrosine and tryptophan biosynthesis; Novobiocin biosynthesis; Cyanoamino acid metabolism; Starch and sucrose metabolism; Streptomycin biosynthesis; Polyketide sugar unit biosynthesis; Acarbose and validamycin biosynthesis; Glycerophospholipid metabolism; Glyoxylate and dicarboxylate metabolism; Butanoate metabolism; Riboflavin metabolism; Pantothenate and CoA biosynthesis; Porphyrin metabolism; Terpenoid backbone biosynthesis
